GCF_009874205.1 (pascalaldo/bigg_models_data): Nucleotide Salvage Pathway
Organism: an organism or community that the file does not name
89 reactions and 82 genes.
The model file names no subsystems; reactions are grouped by the subsystem or pathway that their identifiers have in BiGG, VMH, KEGG or MetaCyc, so a group may be only a fragment of its pathway.

reaction | equation | compartment | EC | gene rule | PMID
ADK1: Adenylate kinase | AMP + ATP <=> 2 ADP | cytosol | 2.7.4.3 | CLOINNGCF_009874205_17540 | -
ADK3: Adentylate kinase (GTP) | AMP + GTP <=> ADP + GDP | cytosol | 2.7.4.10, 2.7.4.4 | CLOINNGCF_009874205_17540 | -
ADNCYC: Adenylate cyclase | ATP => CAMP + Diphosphate | cytosol | 4.6.1.1 | CLOINNGCF_009874205_11305 or CLOINNGCF_009874205_12920 | -
PDE1: 3',5'-cyclic-nucleotide phosphodiesterase | CAMP + H2O => AMP + H+ | cytosol | 3.1.4.17, 3.1.4.53 | CLOINNGCF_009874205_10040 or CLOINNGCF_009874205_16770 | -
ATPHs: ATP amine hydrolysis (spontaneous) | ATP + H2O + H+ => ITP + Ammonium | cytosol | 3.5.4.17, 3.5.4.18 | none (spontaneous) | -
ADK4: Adentylate kinase (ITP) | AMP + ITP <=> ADP + IDP | cytosol | - | CLOINNGCF_009874205_17540 | -
NTPP9: Nucleoside triphosphate pyrophosphorylase (itp) | H2O + ITP => H+ + IMP + Diphosphate | cytosol | 3.6.1.-, 3.6.1.8, 3.6.1.9 | CLOINNGCF_009874205_11270 or CLOINNGCF_009874205_15905 | -
NTD11: 5'-nucleotidase (IMP) | H2O + IMP => Inosine + Phosphate | cytosol | 3.1.3.5, 3.1.3.99 | CLOINNGCF_009874205_05455 | -
INSH: Inosine hydrolase | H2O + Inosine => Hypoxanthine + D-Ribose | cytosol | 3.2.2.1, 3.2.2.2, 3.2.2.8 | CLOINNGCF_009874205_20660 | -
HXAND: Hypoxanthine dehydrogenase | H2O + Hypoxanthine + NAD+ => H+ + NADH + Xanthine | cytosol | 1.17.1.4 | (CLOINNGCF_009874205_00930 and CLOINNGCF_009874205_00935) or (CLOINNGCF_009874205_00930 and CLOINNGCF_009874205_00935 and CLOINNGCF_009874205_00940) | -
PUNP7: Purine-nucleoside phosphorylase (Xanthosine) | Phosphate + Xanthosine <=> Alpha-D-Ribose 1-phosphate + Xanthine | cytosol | 2.4.2.-, 2.4.2.1 | CLOINNGCF_009874205_02590 or CLOINNGCF_009874205_08250 | -
PUNP1: Purine-nucleoside phosphorylase (Adenosine) | Adenosine + Phosphate <=> Adenine + Alpha-D-Ribose 1-phosphate | cytosol | 2.4.2.1 | CLOINNGCF_009874205_02590 or CLOINNGCF_009874205_08250 or CLOINNGCF_009874205_11955 or CLOINNGCF_009874205_17300 | -
ADD: Adenine deaminase | Adenine + H2O + H+ => Hypoxanthine + Ammonium | cytosol | 3.5.4.2 | CLOINNGCF_009874205_13215 or CLOINNGCF_009874205_20410 | -
HXPRT: Hypoxanthine phosphoribosyltransferase (Hypoxanthine) | Hypoxanthine + 5-Phospho-alpha-D-ribose 1-diphosphate => IMP + Diphosphate | cytosol | 2.4.2.8 | CLOINNGCF_009874205_15945 | -
PUNP5: Purine-nucleoside phosphorylase (Inosine) | Inosine + Phosphate <=> Hypoxanthine + Alpha-D-Ribose 1-phosphate | cytosol | 2.4.2.1, 2.4.2.15 | CLOINNGCF_009874205_02590 or CLOINNGCF_009874205_08250 or CLOINNGCF_009874205_17300 | -
PUNP6: Purine-nucleoside phosphorylase (Deoxyinosine) | Deoxyinosine + Phosphate <=> 2-Deoxy-D-ribose 1-phosphate + Hypoxanthine | cytosol | 2.4.2.1, 2.4.2.4 | CLOINNGCF_009874205_02590 or CLOINNGCF_009874205_08250 or CLOINNGCF_009874205_17300 | -
DURIPP: Deoxyuridine phosphorylase | Deoxyuridine + Phosphate <=> 2-Deoxy-D-ribose 1-phosphate + Uracil | cytosol | 2.4.2.1, 2.4.2.2, 2.4.2.3, 2.4.2.4 | CLOINNGCF_009874205_02590 or CLOINNGCF_009874205_05210 or CLOINNGCF_009874205_17300 | -
PUNP2: Purine-nucleoside phosphorylase (Deoxyadenosine) | Deoxyadenosine + Phosphate <=> 2-Deoxy-D-ribose 1-phosphate + Adenine | cytosol | 2.4.2.1 | CLOINNGCF_009874205_02590 or CLOINNGCF_009874205_08250 or CLOINNGCF_009874205_17300 | -
PUNP4: Purine-nucleoside phosphorylase (Deoxyguanosine) | Deoxyguanosine + Phosphate <=> 2-Deoxy-D-ribose 1-phosphate + Guanine | cytosol | 2.4.2.1, 2.4.2.4 | CLOINNGCF_009874205_02590 or CLOINNGCF_009874205_08250 or CLOINNGCF_009874205_17300 | -
TMDPP: Thymidine phosphorylase | Phosphate + Thymidine <=> 2-Deoxy-D-ribose 1-phosphate + Thymine | cytosol | 2.4.2.2, 2.4.2.4 | CLOINNGCF_009874205_05210 | -
GUAD: Guanine deaminase | Guanine + H2O + H+ => Ammonium + Xanthine | cytosol | 3.5.4.3 | CLOINNGCF_009874205_09955 | -
XPPT: Xanthine phosphoribosyltransferase | 5-Phospho-alpha-D-ribose 1-diphosphate + Xanthine => Diphosphate + Xanthosine 5'-phosphate | cytosol | 2.4.2.22, 2.4.2.8 | CLOINNGCF_009874205_21660 | -
GUAPRT: Guanine phosphoribosyltransferase | Guanine + 5-Phospho-alpha-D-ribose 1-diphosphate => GMP + Diphosphate | cytosol | 2.4.2.22, 2.4.2.7, 2.4.2.8 | CLOINNGCF_009874205_15945 | -
GK1: Guanylate kinase (GMP:ATP) | ATP + GMP <=> ADP + GDP | cytosol | 2.7.4.8 | CLOINNGCF_009874205_05800 | -
PUNP3: Purine-nucleoside phosphorylase (Guanosine) | Guanosine + Phosphate <=> Guanine + Alpha-D-Ribose 1-phosphate | cytosol | 2.4.2.1, 2.4.2.15 | CLOINNGCF_009874205_02590 or CLOINNGCF_009874205_08250 or CLOINNGCF_009874205_17300 | -
PYNP2r: Pyrimidine-nucleoside phosphorylase (uracil) | Phosphate + Uridine <=> Alpha-D-Ribose 1-phosphate + Uracil | cytosol | 2.4.2.2, 2.4.2.3 | CLOINNGCF_009874205_05210 or CLOINNGCF_009874205_21980 | -
UPPRT: Uracil phosphoribosyltransferase | 5-Phospho-alpha-D-ribose 1-diphosphate + Uracil => Diphosphate + UMP | cytosol | 2.4.2.9 | CLOINNGCF_009874205_07935 or CLOINNGCF_009874205_15205 | -
NTD2: 5'-nucleotidase (UMP) | H2O + UMP => Phosphate + Uridine | cytosol | 3.1.3.5 | CLOINNGCF_009874205_16380 | -
URIK1: Uridine kinase  ATPUridine | ATP + Uridine => ADP + H+ + UMP | cytosol | 2.7.1.213, 2.7.1.48 | CLOINNGCF_009874205_00565 or CLOINNGCF_009874205_11205 | -
UMPK: UMP kinase | ATP + UMP <=> ADP + UDP | cytosol | 2.7.4.14, 2.7.4.22, 2.7.4.4 | CLOINNGCF_009874205_05000 or CLOINNGCF_009874205_14895 | -
URIK2: Uridine kinase (GTP:Uridine) | GTP + Uridine => GDP + H+ + UMP | cytosol | 2.7.1.48 | CLOINNGCF_009874205_00565 or CLOINNGCF_009874205_11205 | -
ADPT: Adenine phosphoribosyltransferase | Adenine + 5-Phospho-alpha-D-ribose 1-diphosphate => AMP + Diphosphate | cytosol | 2.4.2.7, 2.4.2.8 | CLOINNGCF_009874205_00380 | -
CYTD: Cytidine deaminase | Cytidine + H2O + H+ => Ammonium + Uridine | cytosol | 3.5.4.5 | CLOINNGCF_009874205_14765 | -
CYTDK1: ATP:cytidine 5'-phosphotransferase | ATP + Cytidine => ADP + CMP + H+ | cytosol | 2.7.1.213, 2.7.1.48 | CLOINNGCF_009874205_00565 or CLOINNGCF_009874205_11205 | -
CYTDK2: Cytidine kinase (GTP) | Cytidine + GTP => CMP + GDP + H+ | cytosol | 2.7.1.213, 2.7.1.48 | CLOINNGCF_009874205_00565 or CLOINNGCF_009874205_11205 | -
CYTK1: Cytidylate kinase (CMP) | ATP + CMP <=> ADP + CDP | cytosol | 2.7.4.14, 2.7.4.25 | CLOINNGCF_009874205_14895 | -
NDPK3: Nucleoside-diphosphate kinase (ATP:CDP) | ATP + CDP <=> ADP + CTP | cytosol | 2.7.4.6 | CLOINNGCF_009874205_01895 | -
NTPP4: Nucleoside triphosphate pyrophosphorylase (ctp) | CTP + H2O => CMP + H+ + Diphosphate | cytosol | 3.6.1.65, 3.6.1.8, 3.6.1.9 | CLOINNGCF_009874205_01075 or CLOINNGCF_009874205_16835 | -
RNTR3: Ribonucleoside triphosphate reductase  CTP | CTP + Reduced thioredoxin => DCTP + H2O + Oxidized thioredoxin | cytosol | 1.17.4.2 | CLOINNGCF_009874205_05115 or CLOINNGCF_009874205_12815 or CLOINNGCF_009874205_19425 | -
DCTPD: DCTP deaminase | DCTP + H2O + H+ => DUTP + Ammonium | cytosol | 3.5.4.13 | CLOINNGCF_009874205_16360 | -
DUTPDP: DUTP diphosphatase | DUTP + H2O => DUMP + H+ + Diphosphate | cytosol | 3.6.1.-, 3.6.1.23, 3.6.1.9 | CLOINNGCF_009874205_13870 or CLOINNGCF_009874205_15545 | -
NTD1: 5'-nucleotidase (dUMP) | DUMP + H2O => Deoxyuridine + Phosphate | cytosol | 3.1.3.5, 3.1.3.89 | CLOINNGCF_009874205_16380 | -
DURIK1: Deoxyuridine kinase (ATP:Deoxyuridine) | ATP + Deoxyuridine => ADP + DUMP + H+ | cytosol | 2.7.1.145, 2.7.1.21 | CLOINNGCF_009874205_03770 | -
URIDK2r: Uridylate kinase (dUMP) | ATP + DUMP <=> ADP + DUDP | cytosol | 2.7.4.13, 2.7.4.4, 2.7.4.9 | CLOINNGCF_009874205_01050 or CLOINNGCF_009874205_05000 or CLOINNGCF_009874205_14895 | -
NDPK6: Nucleoside-diphosphate kinase (ATP:dUDP) | ATP + DUDP <=> ADP + DUTP | cytosol | 2.7.4.6 | CLOINNGCF_009874205_01895 | -
NDPK7: Nucleoside-diphosphate kinase (ATP:dCDP) | ATP + DCDP <=> ADP + DCTP | cytosol | 2.7.4.6 | CLOINNGCF_009874205_01895 | -
NTPP3: Nucleoside triphosphate pyrophosphorylase (dctp) | DCTP + H2O => DCMP + H+ + Diphosphate | cytosol | 3.6.1.12, 3.6.1.65, 3.6.1.9 | CLOINNGCF_009874205_01075 or CLOINNGCF_009874205_03895 or CLOINNGCF_009874205_16835 | -
CYTK2: Cytidylate kinase (dCMP) | ATP + DCMP <=> ADP + DCDP | cytosol | 2.7.4.13, 2.7.4.14, 2.7.4.25 | CLOINNGCF_009874205_14895 | -
NTD3: 5'-nucleotidase (dCMP) | DCMP + H2O => Deoxycytidine + Phosphate | cytosol | 3.1.3.5, 3.1.3.89 | - | -
DCYTD: Deoxycytidine deaminase | Deoxycytidine + H2O + H+ => Deoxyuridine + Ammonium | cytosol | 3.5.4.5 | CLOINNGCF_009874205_14765 or CLOINNGCF_009874205_16360 | -
PYK4: Pyruvate kinase(4) | CDP + H+ + Phosphoenolpyruvate => CTP + Pyruvate | cytosol | 2.7.1.40 | CLOINNGCF_009874205_15040 | -
RNDR3: Ribonucleoside-diphosphate reductase (CDP) | CDP + Reduced thioredoxin => DCDP + H2O + Oxidized thioredoxin | cytosol | 1.17.4.1 | CLOINNGCF_009874205_02445 or CLOINNGCF_009874205_05115 or CLOINNGCF_009874205_17790 or CLOINNGCF_009874205_18230 or CLOINNGCF_009874205_19530 or CLOINNGCF_009874205_21275 or (CLOINNGCF_009874205_21265 and CLOINNGCF_009874205_21270) | -
DGK1: Deoxyguanylate kinase (dGMP:ATP) | ATP + DGMP <=> ADP + DGDP | cytosol | 2.7.4.12, 2.7.4.13, 2.7.4.8 | CLOINNGCF_009874205_05800 | -
NDPK5: Nucleoside-diphosphate kinase (ATP:dGDP) | ATP + DGDP <=> ADP + DGTP | cytosol | 2.7.4.6 | CLOINNGCF_009874205_01895 | -
NTPTP1: Nucleoside triphosphate tripolyhydrolase | DGTP + H2O => Deoxyguanosine + Inorganic triphosphate | cytosol | 3.1.5.1 | CLOINNGCF_009874205_02430 | -
DGUNC: Diguanylate cyclase | 2 GTP => Cyclic diguanosine monophosphate + 2 Diphosphate | cytosol | - | CLOINNGCF_009874205_00050 or CLOINNGCF_009874205_01590 or CLOINNGCF_009874205_03565 or CLOINNGCF_009874205_04115 or CLOINNGCF_009874205_06030 or CLOINNGCF_009874205_06195 or CLOINNGCF_009874205_06295 or CLOINNGCF_009874205_09040 or CLOINNGCF_009874205_09765 or CLOINNGCF_009874205_11400 or CLOINNGCF_009874205_15170 or CLOINNGCF_009874205_15535 or CLOINNGCF_009874205_15805 or CLOINNGCF_009874205_16765 or CLOINNGCF_009874205_20535 | -
GTPHs: GTP amine hydrolysis (spontaneous) | GTP + H2O + H+ => Ammonium + XTP | cytosol | - | none (spontaneous) | -
NTPP11: Nucleoside triphosphate pyrophosphorylase (xtp) | H2O + XTP => H+ + Diphosphate + Xanthosine 5'-phosphate | cytosol | 3.6.1.-, 3.6.1.66 | CLOINNGCF_009874205_11270 or CLOINNGCF_009874205_15905 | -
GUACYC: Guanylate cyclase | GTP => 3',5'-Cyclic GMP + Diphosphate | cytosol | 4.6.1.1, 4.6.1.2 | CLOINNGCF_009874205_01590 or CLOINNGCF_009874205_06295 or CLOINNGCF_009874205_09225 or CLOINNGCF_009874205_11305 or CLOINNGCF_009874205_11840 or CLOINNGCF_009874205_15540 | -
PDE4: 3',5'-cyclic-nucleotide phosphodiesterase | 3',5'-Cyclic GMP + H2O => GMP + H+ | cytosol | 3.1.4.17, 3.1.4.35 | CLOINNGCF_009874205_06295 or CLOINNGCF_009874205_10040 or CLOINNGCF_009874205_16765 or CLOINNGCF_009874205_16770 or CLOINNGCF_009874205_19590 | -
LDGUNPD: Linear diguanylate phosphodiesterase | 5-Phosphoguanylyl(3->5)guanosine + H2O => 2 GMP + H+ | cytosol | - | CLOINNGCF_009874205_06030 | -
NDPK1: Nucleoside-diphosphate kinase (ATP:GDP) | ATP + GDP <=> ADP + GTP | cytosol | 2.7.4.6 | CLOINNGCF_009874205_01895 | -
NDPK2: Nucleoside-diphosphate kinase (ATP:UDP) | ATP + UDP <=> ADP + UTP | cytosol | 2.7.4.6 | CLOINNGCF_009874205_01895 | -
NTPP8: Nucleoside triphosphate pyrophosphorylase (utp) | H2O + UTP => H+ + Diphosphate + UMP | cytosol | 3.6.1.8, 3.6.1.9 | CLOINNGCF_009874205_10340 | -
RNTR4: Ribonucleoside triphosphate reductase  UTP | Reduced thioredoxin + UTP => DUTP + H2O + Oxidized thioredoxin | cytosol | 1.17.4.2 | CLOINNGCF_009874205_05115 or CLOINNGCF_009874205_12815 or CLOINNGCF_009874205_19425 | -
NNATr: Nicotinate-nucleotide adenylyltransferase | ATP + H+ + Nicotinate D-ribonucleotide <=> Deamino-NAD+ + Diphosphate | cytosol | 2.7.7.1, 2.7.7.18 | CLOINNGCF_009874205_04685 | -
NTD7: 5'-nucleotidase (AMP) | AMP + H2O => Adenosine + Phosphate | cytosol | 3.1.3.5 | CLOINNGCF_009874205_05455 | -
ADNK1: Adenosine kinase | Adenosine + ATP => ADP + AMP + H+ | cytosol | 2.7.1.20, 2.7.1.74 | CLOINNGCF_009874205_17540 | -
NTP3: Nucleoside-triphosphatase (GTP) | GTP + H2O => GDP + H+ + Phosphate | cytosol | 3.6.1.15, 3.6.1.5, 3.6.5.1, 3.6.5.2, 3.6.5.3, 3.6.5.4, 3.6.5.5, 3.6.5.6 | CLOINNGCF_009874205_00305 or CLOINNGCF_009874205_08465 or CLOINNGCF_009874205_20070 or CLOINNGCF_009874205_20190 or (CLOINNGCF_009874205_16110 and CLOINNGCF_009874205_20065 and CLOINNGCF_009874205_20070) | -
PYK2: Pyruvate kinase(2) | H+ + Phosphoenolpyruvate + UDP => Pyruvate + UTP | cytosol | 2.7.1.40 | CLOINNGCF_009874205_15040 | -
PYK3: Pyruvate kinase(3) | GDP + H+ + Phosphoenolpyruvate => GTP + Pyruvate | cytosol | 2.7.1.40 | CLOINNGCF_009874205_15040 | -
RNDR1: Ribonucleoside-diphosphate reductase (ADP) | ADP + Reduced thioredoxin => DADP + H2O + Oxidized thioredoxin | cytosol | 1.17.4.1 | CLOINNGCF_009874205_02445 or CLOINNGCF_009874205_05115 or CLOINNGCF_009874205_17790 or CLOINNGCF_009874205_18230 or CLOINNGCF_009874205_19530 or CLOINNGCF_009874205_21275 or (CLOINNGCF_009874205_21265 and CLOINNGCF_009874205_21270) | -
DADK: Deoxyadenylate kinase | ATP + DAMP <=> ADP + DADP | cytosol | 2.7.4.11, 2.7.4.13, 2.7.4.3 | CLOINNGCF_009874205_17540 | -
NDPK8: Nucleoside-diphosphate kinase (ATP:dADP) | ATP + DADP <=> ADP + DATP | cytosol | 2.7.4.6 | CLOINNGCF_009874205_01895 | -
DATPHs: DATP amine hydrolysis (spontaneous) | DATP + H2O + H+ => DITP(4-) + Ammonium | cytosol | - | none (spontaneous) | -
NTP11: Nucleoside-triphosphatase (dITP) | DITP(4-) + H2O => DIDP; 2'-deoxyinosine-5'-diphosphate(3-) + H+ + Phosphate | cytosol | - | CLOINNGCF_009874205_15905 | -
NTPP10: Nucleoside triphosphate pyrophosphorylase (ditp) | DITP(4-) + H2O => DIMP C10H12N4O7P + H+ + Diphosphate | cytosol | 3.6.1.-, 3.6.1.66 | CLOINNGCF_009874205_11270 or CLOINNGCF_009874205_15905 | -
NTD12: 5'-nucleotidase (dIMP) | DIMP C10H12N4O7P + H2O => Deoxyinosine + Phosphate | cytosol | - | - | -
NTPP5: Nucleoside triphosphate pyrophosphorylase (datp) | DATP + H2O => DAMP + H+ + Diphosphate | cytosol | 3.6.1.19, 3.6.1.9 | CLOINNGCF_009874205_03895 | -
RNDR2: Ribonucleoside-diphosphate reductase (GDP) | GDP + Reduced thioredoxin => DGDP + H2O + Oxidized thioredoxin | cytosol | 1.17.4.1 | CLOINNGCF_009874205_02445 or CLOINNGCF_009874205_05115 or CLOINNGCF_009874205_17790 or CLOINNGCF_009874205_18230 or CLOINNGCF_009874205_19530 or CLOINNGCF_009874205_21275 or (CLOINNGCF_009874205_21265 and CLOINNGCF_009874205_21270) | -
RNDR4: Ribonucleoside-diphosphate reductase (UDP) | Reduced thioredoxin + UDP => DUDP + H2O + Oxidized thioredoxin | cytosol | 1.17.4.1 | CLOINNGCF_009874205_02445 or CLOINNGCF_009874205_05115 or CLOINNGCF_009874205_17790 or CLOINNGCF_009874205_18230 or CLOINNGCF_009874205_19530 or CLOINNGCF_009874205_21275 or (CLOINNGCF_009874205_21265 and CLOINNGCF_009874205_21270) | -
RNTR1: Ribonucleoside triphosphate reductase  ATP | ATP + Reduced thioredoxin => DATP + H2O + Oxidized thioredoxin | cytosol | 1.17.4.2 | CLOINNGCF_009874205_05115 or CLOINNGCF_009874205_12815 or CLOINNGCF_009874205_19425 | -
RNTR2: Ribonucleoside triphosphate reductase  GTP | GTP + Reduced thioredoxin => DGTP + H2O + Oxidized thioredoxin | cytosol | 1.17.4.2 | CLOINNGCF_009874205_05115 or CLOINNGCF_009874205_12815 or CLOINNGCF_009874205_19425 | -
XTSNH: Xanthosine hydrolase | H2O + Xanthosine => D-Ribose + Xanthine | cytosol | 3.2.2.1 | CLOINNGCF_009874205_20660 | -
DTMPK: DTMP kinase | ATP + DTMP <=> ADP + DTDP | cytosol | 2.7.4.12, 2.7.4.13, 2.7.4.9 | CLOINNGCF_009874205_12855 | -
NDPK4: Nucleoside-diphosphate kinase (ATP:dTDP) | ATP + DTDP <=> ADP + DTTP | cytosol | 2.7.4.6 | CLOINNGCF_009874205_01895 | -
NTPP7: Nucleoside triphosphate pyrophosphorylase (dttp) | DTTP + H2O => DTMP + H+ + Diphosphate | cytosol | 3.6.1.19, 3.6.1.9 | CLOINNGCF_009874205_03895 or CLOINNGCF_009874205_10340 | -
NTD5: 5'-nucleotidase (dTMP) | DTMP + H2O => Phosphate + Thymidine | cytosol | 3.1.3.35, 3.1.3.5, 3.1.3.89 | CLOINNGCF_009874205_16380 | -
TMDK1: Thymidine kinase (ATP:thymidine) | ATP + Thymidine => ADP + DTMP + H+ | cytosol | 2.7.1.145, 2.7.1.21 | CLOINNGCF_009874205_03770 | -